Organism: Homo sapiens
Category: Metabolic

Summary
A triglyceride (TG, triacylglycerol, TAG, or triacylglyceride) is an ester derived from glycerol and three fatty acids. Triglycerides are the main constituents of body fat in humans and other animals, as well as vegetable fat. They are also present in the blood to enable the bidirectional transference of adipose fat and blood glucose from the liver, and are a major component of human skin oils. (Wikipedia) De novo biosynthesis of triglycerides is also known as the phosphatidic acid pathway, and it is mainly associated with the liver and adipose tissue. All membrane-localized enzymes are coloured dark green in the image. First, dihydroxyacetone phosphate (or glycerone phosphate) from glycolysis is used by the cytosolic enzyme glycerol-3-phosphate dehydrogenase [NAD(+)] to synthesize sn-glycerol 3-phosphate. Second, the mitochondrial outer membrane enzyme glycerol-3-phosphate acyltransferase esterifies an acyl-group to the sn-1 position of sn-glycerol 3-phosphate to form 1-acyl-sn-glycerol 3-phosphate (lysophosphatidic acid or LPA). The next three steps are localized to the endoplasmic reticulum membrane. The enzyme 1-acyl-sn-glycerol-3-phosphate acyltransferase converts LPA into phosphatidic acid (1,2-diacyl-sn-glycerol 3-phosphate) by esterifying an acyl-group to the sn-2 position of the glycerol backbone. Next, magnesium-dependent phosphatidate phosphatase catalyzes the conversion of phosphatidic acid into diacylglycerol. Last, the enzyme diacylglycerol O-acyltransferase synthesizes triacylglycerol from diacylglycerol and a fatty acyl-CoA.

Proteins
Glycerol-3-phosphate acyltransferase 1, mitochondrial (GPAM, Q9HCL2); Glycerol-3-phosphate dehydrogenase [NAD(+)], cytoplasmic (GPD1, P21695); 1-acyl-sn-glycerol-3-phosphate acyltransferase alpha (AGPAT1, Q99943); Diacylglycerol O-acyltransferase 1 (DGAT1, O75907); Phosphatidate phosphatase LPIN1 (LPIN1, Q14693)

Metabolites
Coenzyme A; DG(24:1(15Z)/20:0/0:0); Dihydroxyacetone phosphate; Eicosanoyl-CoA; Glycerol 3-phosphate; Hydrogen Ion; LPA(24:1(15Z)/0:0); NAD; NADH; Nervonoyl-CoA; Osbondoyl-CoA; PA(24:1(15Z)/20:0); Phosphate; TG(24:1(15Z)/20:0/22:5(4Z,7Z,10Z,13Z,16Z)); Water

Reactions and transport
1. NADH + Dihydroxyacetone phosphate + Hydrogen Ion => NAD + Glycerol 3-phosphate; catalyst: Glycerol-3-phosphate dehydrogenase [NAD(+)], cytoplasmic (GPD1)
2. Nervonoyl-CoA + Glycerol 3-phosphate => Coenzyme A + LPA(24:1(15Z)/0:0); catalyst: Glycerol-3-phosphate acyltransferase 1, mitochondrial (GPAM)
3. Eicosanoyl-CoA + LPA(24:1(15Z)/0:0) => Coenzyme A + PA(24:1(15Z)/20:0); catalyst: 1-acyl-sn-glycerol-3-phosphate acyltransferase alpha (AGPAT1)
4. PA(24:1(15Z)/20:0) + Water => DG(24:1(15Z)/20:0/0:0) + Phosphate; catalyst: Phosphatidate phosphatase LPIN1 (LPIN1)
5. DG(24:1(15Z)/20:0/0:0) + Osbondoyl-CoA => Coenzyme A + TG(24:1(15Z)/20:0/22:5(4Z,7Z,10Z,13Z,16Z)); catalyst: Diacylglycerol O-acyltransferase 1 (DGAT1)

Linked pathways
Glycolysis via Dihydroxyacetone phosphate

References
PMID 18238778, PMID 21873652, PMID 16214399, PMID 8944226, PMID 24549054, PMID 7772607, PMID 14702039, PMID 17974005

Pathway: De Novo Triacylglycerol Biosynthesis TG(24:1(15Z)/20:0/22:5(4Z,7Z,10Z,13Z,16Z)) (SMP0023835, PW024710)